bin86.mdl (vicru93/Community-scale-metabolic-modelling-in-AD), a genome-scale metabolic model of an organism or community that the file does not name: subsystems with one or two reactions
The model file names no subsystems; reactions are grouped by the subsystem or pathway that their identifiers have in BiGG, VMH, KEGG or MetaCyc, so a group may be only a fragment of its pathway.

Biosynthesis of siderophore group nonribosomal peptides
- H2O + Isochorismate → Pyruvate + 2,3-Dihydroxy-2,3-dihydrobenzoate in the cytosol. Isochorismate pyruvate-hydrolase (EC 3.3.2.1), encoded by bin86.fa_assembly.RAST.CDS.2151_mRNA and bin86.fa_assembly.RAST.CDS.2151.

Benzoate degradation
- NADPH + H+ + Acetoacetyl-CoA → NADP + (S)-3-Hydroxybutyryl-CoA in the cytosol. (S)-3-Hydroxybutanoyl-CoA:NADP+ oxidoreductase (EC 1.1.1.157), encoded by bin86.fa_assembly.RAST.CDS.253_mRNA and bin86.fa_assembly.RAST.CDS.253.

Amino Acid Metabolism
- H2O + gly-asp-L ⇌ Glycine + L-Aspartate in the cytosol. aminopeptidase (EC 3.4.13.18), encoded by (bin86.fa_assembly.RAST.CDS.1053 and bin86.fa_assembly.RAST.CDS.1053_mRNA) or (bin86.fa_assembly.RAST.CDS.976_mRNA and bin86.fa_assembly.RAST.CDS.976).
- H2O + gly-glu-L ⇌ L-Glutamate + Glycine in the cytosol. methionyl aminopeptidase, encoded by (bin86.fa_assembly.RAST.CDS.1053 and bin86.fa_assembly.RAST.CDS.1053_mRNA) or (bin86.fa_assembly.RAST.CDS.976_mRNA and bin86.fa_assembly.RAST.CDS.976).

glycerol-3-phosphate to cytochrome bo oxidase electron transfer
- Glycerol-3-phosphate + Ubiquinone-8 → Glycerone-phosphate + Ubiquinol-8 in the cytosol. sn-glycerol 3-phosphate:ubiquinone-8 oxidoreductase (EC 1.1.5.3, 1.1.99.5), encoded by bin86.fa_assembly.RAST.CDS.1879 and bin86.fa_assembly.RAST.CDS.1879_mRNA.
- Glycerol-3-phosphate + 2-Demethylmenaquinone 8 → Glycerone-phosphate + 2-Demethylmenaquinol 8 in the cytosol. anaerobic glycerol-3-phosphate dehydrogenase (EC 1.1.5.3, 1.1.99.5), encoded by bin86.fa_assembly.RAST.CDS.1879 and bin86.fa_assembly.RAST.CDS.1879_mRNA.

(aminomethyl)phosphonate degradation
- H2O + PPi → 2 Phosphate + H+ in the cytosol. diphosphate phosphohydrolase (EC 3.6.1.1), encoded by bin86.fa_assembly.RAST.CDS.304 and bin86.fa_assembly.RAST.CDS.304_mRNA.

Cysteine Metabolism
- H2S2O3 + O-Acetyl-L-serine + trdrd → Acetate + H+ + Sulfite + L-Cysteine + trdox in the cytosol. O3-acetyl-L-serine:thiosulfate 2-amino-2-carboxyethyltransferase (reducing, L-cysteine-forming) (EC 2.5.1.47, 2.5.1.49), encoded by bin86.fa_assembly.RAST.CDS.1281_mRNA and bin86.fa_assembly.RAST.CDS.972 and bin86.fa_assembly.RAST.CDS.1281 and bin86.fa_assembly.RAST.CDS.972_mRNA.
- H2O + Adenosine 3-5-bisphosphate → Phosphate + AMP in the cytosol. Adenosine 3',5'-bisphosphate 3'-phosphohydrolase (EC 3.1.3.7), no gene assigned.

Inositol phosphate metabolism
- H2O + Inositol 1-phosphate → Phosphate + L-Inositol in the cytosol. 1D-myo-Inositol 1-phosphate phosphohydrolase (EC 3.1.3.25), encoded by bin86.fa_assembly.RAST.CDS.1354 and bin86.fa_assembly.RAST.CDS.1354_mRNA.
- H2O + Inositol 4-phosphate → Phosphate + L-Inositol in the cytosol. 1D-myo-Inositol 4-phosphate phosphohydrolase (EC 3.1.3.25), encoded by bin86.fa_assembly.RAST.CDS.1354 and bin86.fa_assembly.RAST.CDS.1354_mRNA.

Fatty Acid Degradation
- 2 Acetyl-CoA ⇌ CoA + Acetoacetyl-CoA in the cytosol. Acetyl-CoA:acetyl-CoA C-acetyltransferase (EC 2.3.1.9), encoded by (bin86.fa_assembly.RAST.CDS.755_mRNA and bin86.fa_assembly.RAST.CDS.255 and bin86.fa_assembly.RAST.CDS.755) or bin86.fa_assembly.RAST.CDS.255.

Selenoamino acid metabolism
- H2O + ATP + Selenomethionine → Phosphate + PPi + H+ + Se-Adenosylselenomethionine in the cytosol. ATP:L-selenomethione S-adenosyltransferase (EC 2.5.1.6), encoded by bin86.fa_assembly.RAST.CDS.361 and bin86.fa_assembly.RAST.CDS.361_mRNA.

glycerol degradation I
- Glycerol [cytosol] ⇌ Glycerol [extracellular space]. glycerol transport in/out via diffusion reversible, encoded by bin86.fa_assembly.RAST.CDS.629 and bin86.fa_assembly.RAST.CDS.629_mRNA.

Riboflavin metabolism
- ATP + Riboflavin ⇌ ADP + FMN + H+ in the cytosol. ATP:riboflavin 5'-phosphotransferase (EC 2.7.1.26), encoded by bin86.fa_assembly.RAST.CDS.1753.
- ATP + FMN → PPi + FAD in the cytosol. ATP:FMN adenylyltransferase (EC 2.7.7.2), encoded by bin86.fa_assembly.RAST.CDS.1753.

Peptidoglycan Metabolism
- ATP + NH3 + Undecaprenyl-diphospho-N-acetylmuramoyl-(N-acetylglucosamine)-L-alanyl-D-glutamyl-L-lysyl-D-alanyl-D-alanine → ADP + Phosphate + H+ + Undecaprenyl-diphospho-N-acetylmuramoyl-(N-acetylglucosamine)-L-alanyl-D-glutaminyl-L-lysyl-D-alanyl-D-alanine in the cytosol. Undecaprenyl-diphospho-N-acetylmuramoyl-(N-acetylglucosamine)- (EC 6.3.1.2), encoded by bin86.fa_assembly.RAST.CDS.1536 and bin86.fa_assembly.RAST.CDS.1536_mRNA.

Synthesis and degradation of ketone bodies
- H2O + Acetyl-CoA + Acetoacetyl-CoA → CoA + H+ + HMG-CoA in the cytosol. acetyl-CoA:acetoacetyl-CoA C-acetyltransferase (thioester-hydrolysing, carboxymethyl-forming) (EC 2.3.3.10, 4.1.3.5), encoded by bin86.fa_assembly.RAST.CDS.411_mRNA and bin86.fa_assembly.RAST.CDS.411.

Purine and Pyrimidine Biosynthesis
- H+ + dATP + GMP ⇌ GDP + dADP in the cytosol. guanylate kinase (GMP:dATP), encoded by bin86.fa_assembly.RAST.CDS.1506 and bin86.fa_assembly.RAST.CDS.1506_mRNA.

Citrate cycle (TCA cycle)
- ATP + CoA + Succinate ⇌ ADP + Phosphate + Succinyl-CoA in the cytosol. Succinate:CoA ligase (ADP-forming) (EC 6.2.1.5), encoded by bin86.fa_assembly.RAST.CDS.216 and bin86.fa_assembly.RAST.CDS.216_mRNA.
- CoA + 2-Oxoglutarate + 2 Oxidizedferredoxin → CO2 + H+ + Succinyl-CoA + 2 Reducedferredoxin in the cytosol. 2-oxoglutarate:ferredoxin oxidoreductase (decarboxylating) (EC 1.2.7.3), encoded by bin86.fa_assembly.RAST.CDS.1224 and bin86.fa_assembly.RAST.CDS.1223 and bin86.fa_assembly.RAST.CDS.1323 and bin86.fa_assembly.RAST.CDS.1222 and bin86.fa_assembly.RAST.CDS.1322.

Lipoic acid metabolism
- ATP + Lipoate → PPi + Lipoyl-AMP in the cytosol. ATP:lipoate adenylyltransferase (EC 2.7.7.63), encoded by bin86.fa_assembly.RAST.CDS.1440 and bin86.fa_assembly.RAST.CDS.1440_mRNA.
- ATP + (R)-Lipoic acid → PPi + Lipoyl-AMP in the cytosol. ATP:lipoate adenylyltransferase (EC 2.7.7.63), encoded by bin86.fa_assembly.RAST.CDS.1440 and bin86.fa_assembly.RAST.CDS.1440_mRNA.

superoxide radicals degradation
- O2 + H2O2 → 2 H+ + 2 O2- in the cytosol. Superoxide:superoxide oxidoreductase (EC 1.15.1.1), encoded by bin86.fa_assembly.RAST.CDS.1605 and bin86.fa_assembly.RAST.CDS.1605_mRNA.

Butanoate metabolism
- Acetate + Butyryl-CoA → Acetyl-CoA + Butyrate in the cytosol. Butanoyl-CoA:acetate CoA-transferase (EC 2.8.3.8), encoded by (bin86.fa_assembly.RAST.CDS.248 and bin86.fa_assembly.RAST.CDS.248_mRNA) or (bin86.fa_assembly.RAST.CDS.249 and bin86.fa_assembly.RAST.CDS.249_mRNA).

Nitrogen metabolism
- H2O + NAD + NH3 ⇌ NADH + 2 H+ + Hydroxylamine in the cytosol. ammonia:NAD+ oxidoreductase (EC 1.7.1.10, 1.7.99.1), encoded by bin86.fa_assembly.RAST.CDS.1429 and bin86.fa_assembly.RAST.CDS.1429_mRNA.
- 2 H+ + Carbamate → CO2 + NH3 in the cytosol. carbamate hydro-lyase (EC 4.2.1.104, 3.5.1.110), no gene assigned.

Oxidoreduction of electron transfer metabolites
- NADH [cytosol] + 4.5 H+ [cytosol] + Ubiquinone-8 [cytosol] → NAD [cytosol] + 3.5 H+ [extracellular space] + Ubiquinol-8 [cytosol]. NADH dehydrogenase (ubiquinone-8 & 3.5 protons) (EC 1.6.5.3), encoded by bin86.fa_assembly.RAST.CDS.30_mRNA and bin86.fa_assembly.RAST.CDS.36 and bin86.fa_assembly.RAST.CDS.36_mRNA and bin86.fa_assembly.RAST.CDS.30.

rubber biosynthesis
- Isopentenyldiphosphate + Farnesyldiphosphate → PPi + H+ + trans,trans,cis-Geranylgeranyl diphosphate in the cytosol. Farnesyl diphosphate:Isopentenyl diphosphate farnesyl cistransferase (EC 2.5.1.-), encoded by bin86.fa_assembly.RAST.CDS.1389 and bin86.fa_assembly.RAST.CDS.1389_mRNA.

Tryptophan metabolism
- H2O + L-Tryptophan → NH3 + Pyruvate + indol in the cytosol. L-tryptophan indole-lyase (deaminating; pyruvate-forming) (EC 4.1.99.1), encoded by bin86.fa_assembly.RAST.CDS.1443_mRNA and bin86.fa_assembly.RAST.CDS.1443.
- 2-Amino-3-carboxymuconate semialdehyde → H2O + Quinolinate in the cytosol. rxn02989, no gene assigned.

glycerol degradation V
- Phosphoenolpyruvate + Glycerone ⇌ Pyruvate + Glycerone-phosphate in the cytosol. Phosphoenolpyruvate:glycerone phosphotransferase (EC 2.7.1.121), encoded by bin86.fa_assembly.RAST.CDS.631 and bin86.fa_assembly.RAST.CDS.630 and bin86.fa_assembly.RAST.CDS.634.

Glutathione metabolism
- H2O + Cys-Gly ⇌ Glycine + L-Cysteine in the cytosol. L-cysteinylglycine dipeptidase (EC 3.4.13.-, 3.4.11.23, 3.4.13.18, 3.4.11.1, 3.4.11.2), encoded by bin86.fa_assembly.RAST.CDS.976_mRNA and bin86.fa_assembly.RAST.CDS.976.

Tyrosine metabolism
- H+ + Fumarate + Acetoacetate ⇌ H2O + Fumarylacetoacetate in the cytosol. 4-fumarylacetoacetate fumarylhydrolase (EC 3.7.1.2), encoded by bin86.fa_assembly.RAST.CDS.184_mRNA and bin86.fa_assembly.RAST.CDS.184.

Thiamine metabolism
- ATP + Thiamin → AMP + TPP + H+ in the cytosol. ATP:thiamine diphosphotransferase (EC 2.7.6.2), encoded by bin86.fa_assembly.RAST.CDS.1021_mRNA and bin86.fa_assembly.RAST.CDS.1021.

acetoin degradation
- NAD + CoA + ACTN ⇌ NADH + Acetyl-CoA + H+ + Acetaldehyde in the cytosol. acetyl-CoA:acetoin O-acetyltransferase (EC 2.3.1.190), encoded by bin86.fa_assembly.RAST.CDS.539 and bin86.fa_assembly.RAST.CDS.539_mRNA.

Sulfur metabolism
- 3-phosphoadenylylsulfate + trdrd → Adenosine 3-5-bisphosphate + H+ + Sulfite + trdox in the cytosol. adenosine 3',5'-bisphosphate,sulfite:oxidized-thioredoxin oxidoreductase (3'-phosphoadenosine-5'-phosphosulfate -forming) (EC 1.8.4.8), encoded by bin86.fa_assembly.RAST.CDS.225.
- 2 Cytochrome c3+ + H2O + Sulfite → 2 Cytochrome c2+ + Sulfate + 3 H+ in the cytosol. Sulfite:ferricytochrome-c oxidoreductase (EC 1.8.2.1), no gene assigned.

Selenocompound metabolism
- H2O + ATP + Selenide → Phosphate + AMP + 2 H+ + Selenophosphate in the cytosol. ATP:selenide, water phosphotransferase (EC 2.7.9.3), encoded by bin86.fa_assembly.RAST.CDS.1447.

TCA cycle
- NAD + Dihydrolipoamide ⇌ NADH + H+ + Lipoamide in the cytosol. Dihydrolipoamide:NAD+ oxidoreductase (EC 1.8.1.4), encoded by bin86.fa_assembly.RAST.CDS.706 and bin86.fa_assembly.RAST.CDS.706_mRNA.

Caprolactam degradation
- H2O + 2-Oxepanone ⇌ H+ + 6-Hydroxyhexanoate in the cytosol. epsilon-Caprolactone lactonohydrolase (EC 3.1.1.17, 3.1.1.-), encoded by bin86.fa_assembly.RAST.CDS.211_mRNA and bin86.fa_assembly.RAST.CDS.211.

Vitamin B6 metabolism
- L-Glutamine + Glyceraldehyde3-phosphate + D-Ribulose5-phosphate → 3 H2O + Phosphate + Pyridoxal phosphate + L-Glutamate + H+ in the cytosol. Pyridoxal 5-phosphate synthase, encoded by bin86.fa_assembly.RAST.CDS.376_mRNA and bin86.fa_assembly.RAST.CDS.377 and bin86.fa_assembly.RAST.CDS.376 and bin86.fa_assembly.RAST.CDS.377_mRNA.
- 2-Oxoglutarate + 4-(Phosphonooxy)-threonine ⇌ L-Glutamate + 2-Oxo-3-hydroxy-4-phosphobutanoate in the cytosol. O-Phospho-4-hydroxy-L-threonine:2-oxoglutarate aminotransferase (EC 2.6.1.52), encoded by bin86.fa_assembly.RAST.CDS.842 and bin86.fa_assembly.RAST.CDS.842_mRNA.

Nucleotide Metabolism
- AMP + Triphosphate ⇌ ADP + PPi in the cytosol. adenylate kinase (Inorganic triphosphate), encoded by bin86.fa_assembly.RAST.CDS.1052 and bin86.fa_assembly.RAST.CDS.1052_mRNA.

beta-Alanine metabolism
- NADH + 2 H+ + beta-Alanine ⇌ H2O + NAD + 3-Aminopropanal in the cytosol. 3-aminopropanal:NAD+ oxidoreductase (EC 1.2.1.3, 1.2.1.-, 1.2.1.19, 1.2.1.5), encoded by bin86.fa_assembly.RAST.CDS.1526_mRNA and bin86.fa_assembly.RAST.CDS.1526.

Aminobenzoate degradation
- H2O + 4-Nitrophenyl phosphate → Phosphate + PNP in the cytosol. 4-Nitrophenyl phosphate phosphohydrolase (EC 3.1.3.2, 3.1.3.1, 3.1.3.41), encoded by bin86.fa_assembly.RAST.CDS.1454 and bin86.fa_assembly.RAST.CDS.1522 and bin86.fa_assembly.RAST.CDS.2138 and bin86.fa_assembly.RAST.CDS.1522_mRNA and bin86.fa_assembly.RAST.CDS.1454_mRNA and bin86.fa_assembly.RAST.CDS.382 and bin86.fa_assembly.RAST.CDS.2138_mRNA and bin86.fa_assembly.RAST.CDS.382_mRNA.

9-decynoate biosynthesis
- ATP + Decanoate + ACP → PPi + AMP + H+ + Decanoyl-ACP in the cytosol. acyl-[acyl-carrier-protein] synthetase  (n-C10:0) (EC 6.2.1.20), encoded by bin86.fa_assembly.RAST.CDS.215 and bin86.fa_assembly.RAST.CDS.215_mRNA.

Cofactor and Prosthetic Group Metabolism
- H2O2 + trdrd → 2 H2O + trdox in the cytosol. hydrogen peroxide reductase (thioredoxin) (EC 1.11.1.-), encoded by bin86.fa_assembly.RAST.CDS.2018 and bin86.fa_assembly.RAST.CDS.2018_mRNA and bin86.fa_assembly.RAST.CDS.197 and bin86.fa_assembly.RAST.CDS.197_mRNA.

sedoheptulose bisphosphate bypass
- ATP + Sedoheptulose7-phosphate → ADP + H+ + Sedoheptulose 1,7-bisphosphate in the cytosol. ATP:Sedoheptulose 7-phosphate 1-phosphotransferase (EC 2.7.1.11), encoded by bin86.fa_assembly.RAST.CDS.266_mRNA and bin86.fa_assembly.RAST.CDS.266 and bin86.fa_assembly.RAST.CDS.1472_mRNA and bin86.fa_assembly.RAST.CDS.1341_mRNA and bin86.fa_assembly.RAST.CDS.1472 and bin86.fa_assembly.RAST.CDS.1341.

Nucleotide Salvage Pathway
- H2O + TTP → PPi + 2 H+ + dTMP in the cytosol. Nucleoside triphosphate pyrophosphorylase (dttp) (EC 3.6.1.-), encoded by bin86.fa_assembly.RAST.CDS.1062_mRNA and bin86.fa_assembly.RAST.CDS.1062.
- H2O + ATP + H+ → NH3 + ITP in the cytosol. ATP aminohydrolase (EC 3.5.4.18), no gene assigned.

Phenylalanine metabolism
- 2-Oxoglutarate + L-Phenylalanine ⇌ L-Glutamate + Phenylpyruvate in the cytosol. L-Phenylalanine:2-oxoglutarate aminotransferase (EC 2.6.1.58, 2.6.1.1, 2.6.1.5, 2.6.1.9, 2.6.1.57), encoded by (bin86.fa_assembly.RAST.CDS.1842_mRNA and bin86.fa_assembly.RAST.CDS.1842) or (bin86.fa_assembly.RAST.CDS.1903_mRNA and bin86.fa_assembly.RAST.CDS.1903).

molybdenum cofactor biosynthesis
- H2O + (8S)-3',8-cyclo-7,8-dihydroguanosine 5'-triphosphate ⇌ PPi + 8-amino-2,12,12-trihydroxy-4,4a,5a,6,9,10,11,11a,12,12a-decahydro-[1,3,2]dioxaphosphinino[4',5':5,6]pyrano[3,2-g]pteridine 2-oxide in the cytosol. [c0] (EC 4.6.1.17), encoded by bin86.fa_assembly.RAST.CDS.849 and bin86.fa_assembly.RAST.CDS.849_mRNA.
- H+ + Molybdate + 5'-O-{[({[(5aR,8R,9aR)-2-amino-4-oxo-6-sulfanyl-7-sulfido-3,5,5a,8,9a,10-hexahydro-4H-pyrano[3,2-g]pteridin-8-yl]methoxy}phosphinato)oxy]phosphinato}adenosine → H2O + AMP + Mo-molybdopterin in the cytosol. adenylyl-molybdopterin:molybdate molybdate transferase (AMP-forming) (EC 2.10.1.1), encoded by bin86.fa_assembly.RAST.CDS.850 and bin86.fa_assembly.RAST.CDS.851_mRNA and bin86.fa_assembly.RAST.CDS.851.

biotin biosynthesis I
- NADPH + H+ + 3-Ketopimeloyl-ACP-methyl-esters ⇌ NADP + 3-hydroxypimeloyl-ACP-methyl-esters in the cytosol. 3-oxo-pimeloyl-[acp] methyl ester reductase (EC 1.1.1.100), encoded by bin86.fa_assembly.RAST.CDS.170_mRNA and bin86.fa_assembly.RAST.CDS.170.

pyruvate fermentation to acetate and lactate I
- NAD + CoA + Pyruvate ⇌ NADH + CO2 + Acetyl-CoA in the cytosol. pyruvate:NAD+ 2-oxidoreductase (CoA-acetylating) (EC 1.2.1.-, 2.3.1.12, 1.8.1.4, 1.2.4.1), encoded by bin86.fa_assembly.RAST.CDS.540_mRNA and bin86.fa_assembly.RAST.CDS.540 and bin86.fa_assembly.RAST.CDS.706 and bin86.fa_assembly.RAST.CDS.541 and bin86.fa_assembly.RAST.CDS.541_mRNA and bin86.fa_assembly.RAST.CDS.706_mRNA.

S-methyl-5'-thioadenosine degradation III
- H2O + H+ + 5-Methylthioadenosine ⇌ NH3 + 5'-Deoxy-5'-methylthioinosine in the cytosol. S-methyl-5'-thioadenosine amidohydrolase (EC 3.5.4.31), encoded by bin86.fa_assembly.RAST.CDS.1736 or (bin86.fa_assembly.RAST.CDS.985 and bin86.fa_assembly.RAST.CDS.1736).

coenzyme B/coenzyme M regeneration III (coenzyme F420-dependent)
- CoM-S-S-CoB + 2 Reduced-Factor-F420 + 2 Oxidizedferredoxin → 4 H+ + CoM + HTP + 2 Oxidized-Factor-F420 + 2 Reducedferredoxin in the cytosol. [c0] (EC 1.8.98.4), encoded by bin86.fa_assembly.RAST.CDS.58_mRNA and bin86.fa_assembly.RAST.CDS.57 and bin86.fa_assembly.RAST.CDS.57_mRNA and bin86.fa_assembly.RAST.CDS.58.

bis(tungstenpterin) cofactor biosynthesis
- H2O [cytosol] + ATP [cytosol] + tungstate [extracellular space] → ADP [cytosol] + Phosphate [cytosol] + H+ [cytosol] + tungstate [cytosol]. tungstate transport via ABC system (periplasm) (EC 7.3.2.g), encoded by bin86.fa_assembly.RAST.CDS.845 and bin86.fa_assembly.RAST.CDS.845_mRNA and bin86.fa_assembly.RAST.CDS.846 and bin86.fa_assembly.RAST.CDS.846_mRNA.

ATP biosynthesis
- ADP [cytosol] + Phosphate [cytosol] + 4 H+ [extracellular space] ⇌ H2O [cytosol] + ATP [cytosol] + 3 H+ [cytosol]. F(1)-ATPase (EC 3.6.3.14, 7.1.2.2), encoded by bin86.fa_assembly.RAST.CDS.1692_mRNA and bin86.fa_assembly.RAST.CDS.1690_mRNA and bin86.fa_assembly.RAST.CDS.1685_mRNA and bin86.fa_assembly.RAST.CDS.1689 and bin86.fa_assembly.RAST.CDS.1690 and bin86.fa_assembly.RAST.CDS.1692 and bin86.fa_assembly.RAST.CDS.1685 and bin86.fa_assembly.RAST.CDS.1689_mRNA.

Entner-Doudoroff pathway III (semi-phosphorylative)
- H2O + NAD + Glyceraldehyde3-phosphate → NADH + 2 H+ + 3-Phosphoglycerate in the cytosol. RXN-3443 (EC 1.2.1.3), encoded by bin86.fa_assembly.RAST.CDS.1526_mRNA and bin86.fa_assembly.RAST.CDS.1526.

thioredoxin pathway
- NADP + Red-Thioredoxin ⇌ NADPH + H+ + Ox-Thioredoxin in the cytosol. NADPH-thioredoxin reductase (EC 1.8.1.9), encoded by bin86.fa_assembly.RAST.CDS.1312_mRNA and bin86.fa_assembly.RAST.CDS.409_mRNA and bin86.fa_assembly.RAST.CDS.409 and bin86.fa_assembly.RAST.CDS.1312.

glycogen degradation I
- Phosphate + Maltotetraose ⇌ Glucose-1-phosphate + Amylotriose in the cytosol. maltodextrin phosphorylase (EC 2.4.1.1), encoded by bin86.fa_assembly.RAST.CDS.1463 and bin86.fa_assembly.RAST.CDS.1463_mRNA.

thiazole component of thiamine diphosphate biosynthesis I
- L-Cysteine + Sulfur-Carrier-Proteins-ThiI → L-Alanine + C15812 in the cytosol. cysteine:[ThiI sulfur-carrier protein]-L-cysteine sulfurtransferase desulfurase, encoded by bin86.fa_assembly.RAST.CDS.1662.

Transport, Vacuolar
- H2O [extracellular space] ⇌ H2O [cytosol]. H2Ot5, no gene assigned.

Transport, Peroxisomal
- NH3 [extracellular space] ⇌ NH3 [cytosol]. Ammonia transport via diffusion, no gene assigned.

aminopropanol phosphate biosynthesis II
- H+ + L-2-Amino-acetoacetate → CO2 + Aminoacetone in the cytosol. L-2-amino-3-oxobutanoate decarboxylation (spontaneous), no gene assigned.

Transport, Nuclear
- CO2 [extracellular space] ⇌ CO2 [cytosol]. CO2 transporter via diffusion, no gene assigned.

L-lysine degradation VII
- H2O2 + 2-Oxo-6-aminocaproate → H2O + CO2 + 5-Aminopentanoate in the cytosol. RXN-8243, no gene assigned.

Citric Acid Cycle
- Citrate → Isocitrate in the cytosol. citrate hydroxymutase (EC 4.2.1.3), no gene assigned.

superpathway of (Kdo)2-lipid A biosynthesis
- D-Ribulose5-phosphate → D-Arabinose5-phosphate in the cytosol. D-arabinose-5-phosphate aldose-ketose-isomerase (EC 5.3.1.13), no gene assigned.

Threonine and Lysine Metabolism
- NADPH + NH3 + 2 H+ + tetrahydrodipicolinate → NADP + meso-2,6-Diaminopimelate in the cytosol. diaminopimelate dehydrogenase, no gene assigned.

Valine, leucine, and isoleucine metabolism
- NAD + 2-Isopropylmalate → NADH + CO2 + 4MOP in the cytosol. 3-isopropylmalate dehydrogenase, no gene assigned.

L-lysine biosynthesis I
- Pyruvate + L-Aspartate4-semialdehyde → Dihydrodipicolinate + 2 H2O + H+ in the cytosol. L-Aspartate-4-semialdehyde hydro-lyase (adding pyruvate and cyclizing) (EC 4.2.1.52), no gene assigned.

Teichoic acid biosynthesis
- all-trans-Hexaprenyl diphosphate + Isopentenyldiphosphate → PPi + H+ + all-trans-Heptaprenyl diphosphate in the cytosol. trans-hexaprenyltranstransferase (EC 2.5.1.30, 2.5.1.-), no gene assigned.

Phenylalanine, tyrosine and tryptophan biosynthesis
- Chorismate → Prephenate in the cytosol. Chorismate pyruvatemutase (EC 5.4.99.5), no gene assigned.
- H+ + Prephenate → H2O + CO2 + Phenylpyruvate in the cytosol. prephenate hydro-lyase (decarboxylating; phenylpyruvate-forming) (EC 4.2.1.51, 4.2.1.91), no gene assigned.

NAD de novo biosynthesis IV (anaerobic)
- L-Aspartate + Fumarate → Succinate + H+ + Iminoaspartate in the cytosol. L-aspartate : fumarate oxidoreductase (deaminating) (EC 1.4.3.16), no gene assigned.

Fatty acid synthesis
- 16 NADPH + 15 H+ + Acetoacetyl-ACP + 7 Malonyl-acyl-carrierprotein- → 8 H2O + 16 NADP + 7 CO2 + 7 ACP + Octadecanoyl-ACP in the cytosol. Fatty acid biosynthesis (n-C18:0), no gene assigned.

Transport, Mitochondrial
- L-Tryptophan [extracellular space] + H+ [extracellular space] → L-Tryptophan [cytosol] + H+ [cytosol]. L-tryptophan transport in via proton symport (EC 2.A.3.1.-), no gene assigned.
- H+ [extracellular space] + L-Tyrosine [extracellular space] → H+ [cytosol] + L-Tyrosine [cytosol]. TYRt6 (EC 2.A.3.1.-), no gene assigned.